tetradecanoate biosynthesis (mitochondria) in Nostoc punctiforme
Subsystem of Nostoc-punctiforme (paromita98/RECONSTRUCTION-OF-GENOME-SCALE-METABOLIC-MODEL), a genome-scale metabolic model of Nostoc punctiforme. It holds 54 reactions and 11 genes.

1. (3R)-3-Hydroxybutanoyl-[acyl-carrier-protein] hydro-lyase (rxn05329_c0), EC 4.2.1.59, 4.2.1.58, 4.2.1.60, 4.2.1.61
   (R)-3-Hydroxybutanoyl-[acyl-carrier protein] -> H2O + But-2-enoyl-[acyl-carrier protein]  (cytosol)
   KEGG R04428; MetaNetX MNXR94886

2. 3-hydroxyacyl-[acyl-carrier-protein] dehydratase (n-C4:0) (rxn07981_c0), EC 4.2.1.59, 4.2.1.58, 4.2.1.60, 4.2.1.61
   (R)-3-Hydroxyacyl-[acyl-carrier protein] <-> H2O + But-2-enoyl-[acyl-carrier protein]  (cytosol)

3. (3R)-3-Hydroxybutanoyl-[acyl-carrier-protein] hydro-lyase (rxn05330_c0), EC 2.3.1.86
   D-3-Hydroxyhexanoyl-[acp] <-> H2O + (2E)-Hexenoyl-[acp]  (cytosol)
   Genes: NC_010628_1_2510879_2509419 or NC_010628_1_7824676_7826193
   KEGG R04954; MetaNetX MNXR94887

4. Hexanoyl-[acyl-carrier protein]:oxoacyl- and enoyl-reducing and thioester-hydrolysing) (rxn05357_c0), EC 2.3.1.86, 2.3.1.85
   H+ + NADPH + (2E)-Hexenoyl-[acp] -> NADP + Hexanoyl-ACP  (cytosol)
   Genes: NC_010628_1_2510879_2509419 or NC_010628_1_6814532_6813771 or NC_010628_1_7824676_7826193
   KEGG R04956; MetaNetX MNXR109247

5. hexanoyl-[acyl-carrier protein]:malonyl-[acyl-carrier-protein] C-acyltransferase (decarboxylating) (rxn05350_c0), EC 2.3.1.179, 2.3.1.41
   H+ + Hexanoyl-ACP + Malonyl-acyl-carrierprotein- -> CO2 + 3-oxooctanoyl-acp + ACP  (cytosol)
   Genes: NC_010628_1_144426_145388 or NC_010628_1_2510879_2509419 or NC_010628_1_2513882_2512920 or NC_010628_1_2515293_2514070 or NC_010628_1_4586763_4587887 or NC_010628_1_5668070_5666844 or NC_010628_1_7824676_7826193
   KEGG R04957; MetaNetX MNXR109248

6. (3R)-3-Hydroxyoctanoyl-[acyl-carrier-protein]:NADP+ oxidoreductase (rxn05341_c0), EC 2.3.1.86
   NADP + (R)-3-Hydroxyoctanoyl-[acyl-carrier protein] <-> H+ + NADPH + 3-oxooctanoyl-acp  (cytosol)
   Genes: NC_010628_1_2510879_2509419 or NC_010628_1_2895651_2896391 or NC_010628_1_7824676_7826193
   KEGG R04536; MetaNetX MNXR94953

7. (3R)-3-Hydroxypalmitoyl-[acyl-carrier-protein] hydro-lyase (rxn05332_c0), EC 2.3.1.86
   R-3-hydroxypalmitoyl-acyl-carrierprotein- <-> H2O + (2E)-Hexadecenoyl-[acp]  (cytosol)
   Genes: NC_010628_1_2510879_2509419 or NC_010628_1_7824676_7826193
   KEGG R04544; MetaNetX MNXR94881

8. trans hexadecenoyl-[acp] reductase (NADPH, B-specific) (rxn08393_c0), EC 1.3.1.39, 1.3.1.10
   H+ + NADPH + (2E)-Hexadecenoyl-[acp] <-> NADP + Palmitoyl-ACP  (cytosol)
   Genes: NC_010628_1_6814532_6813771

9. 3-oxoacyl-[acyl-carrier-protein] synthase (n-C18:0) (rxn08001_c0), EC 2.3.1.179, 2.3.1.41
   H+ + Malonyl-acyl-carrierprotein- + Palmitoyl-ACP -> CO2 + ACP + 3-Oxooctadecanoyl-[acyl-carrier protein]  (cytosol)
   Genes: NC_010628_1_2515293_2514070 or NC_010628_1_4586763_4587887 or NC_010628_1_5668070_5666844

10. 3-oxoacyl-[acyl-carrier-protein] reductase (n-C18:0) (rxn07992_c0), EC 1.1.1.100
   H+ + NADPH + 3-Oxooctadecanoyl-[acyl-carrier protein] <-> NADP + R-3-Hydroxyoctadecanoyl-acyl-carrierprotein-  (cytosol)
   Genes: NC_010628_1_2895651_2896391

11. 3-hydroxyacyl-[acyl-carrier-protein] dehydratase (n-C18:0) (rxn07979_c0), EC 4.2.1.59, 4.2.1.58, 4.2.1.60, 4.2.1.61
   R-3-Hydroxyoctadecanoyl-acyl-carrierprotein- -> H2O + trans-octadec-2-enoyl-[acyl-carrier protein]  (cytosol)
   KEGG R07764; MetaNetX MNXR94883

12. (3R)-3-Hydroxybutanoyl-[acyl-carrier-protein] hydro-lyase (rxn05334_c0), EC 2.3.1.86
   (R)-3-Hydroxyoctanoyl-[acyl-carrier protein] -> H2O + (2E)-Octenoyl-[acp]  (cytosol)
   Genes: NC_010628_1_2510879_2509419 or NC_010628_1_7824676_7826193
   KEGG R04537; MetaNetX MNXR94888

13. Octanoyl-[acyl-carrier protein]:malonyl-CoA C-acyltransferase(decarboxylating, oxoacyl- and enoyl-reducing and thioester-hydrolysing) (rxn05352_c0), EC 2.3.1.86, 2.3.1.85
   H+ + NADPH + (2E)-Octenoyl-[acp] -> NADP + Octanoyl-ACP  (cytosol)
   Genes: NC_010628_1_2510879_2509419 or NC_010628_1_6814532_6813771 or NC_010628_1_7824676_7826193
   KEGG R04959; MetaNetX MNXR109250

14. Octanoyl-[acyl-carrier protein]:malonyl-[acyl-carrier-protein] C-acyltransferase (decarboxylating) (rxn05343_c0), EC 2.3.1.179, 2.3.1.41
   H+ + Octanoyl-ACP + Malonyl-acyl-carrierprotein- -> CO2 + 3-oxodecanoyl-acp + ACP  (cytosol)
   Genes: NC_010628_1_144426_145388 or NC_010628_1_2510879_2509419 or NC_010628_1_2513882_2512920 or NC_010628_1_2515293_2514070 or NC_010628_1_4586763_4587887 or NC_010628_1_5668070_5666844 or NC_010628_1_7824676_7826193
   KEGG R04960; MetaNetX MNXR109251

15. (3R)-3-Hydroxydecanoyl-[acyl-carrier-protein]:NADP+ oxidoreductase (rxn05338_c0), EC 2.3.1.86
   H+ + NADPH + 3-oxodecanoyl-acp -> NADP + (R)-3-Hydroxydecanoyl-[acyl-carrier protein]  (cytosol)
   Genes: NC_010628_1_2510879_2509419 or NC_010628_1_2895651_2896391 or NC_010628_1_7824676_7826193
   KEGG R04534; MetaNetX MNXR94941

16. (3R)-3-Hydroxybutanoyl-[acyl-carrier-protein] hydro-lyase (rxn05333_c0), EC 2.3.1.86
   (R)-3-Hydroxydecanoyl-[acyl-carrier protein] <-> H2O + (2E)-Decenoyl-[acp]  (cytosol)
   Genes: NC_010628_1_2510879_2509419 or NC_010628_1_7824676_7826193
   KEGG R04535; MetaNetX MNXR94876

17. fatty-acyl-ACP hydrolase (rxn08438_c0), EC 3.1.2.14
   H2O + Octanoyl-ACP -> H+ + ACP + octanoate  (cytosol)
   KEGG R08157; MetaNetX MNXR111734

18. (3R)-3-Hydroxypalmitoyl-[acyl-carrier-protein] hydro-lyase (rxn05335_c0), EC 2.3.1.86
   HMA <-> H2O + (2E)-Tetradecenoyl-[acp]  (cytosol)
   Genes: NC_010628_1_2510879_2509419 or NC_010628_1_7824676_7826193
   KEGG R04568; MetaNetX MNXR94879

19. (3R)-3-Hydroxypalmitoyl-[acyl-carrier-protein]:NADP+ oxidoreductase (rxn05336_c0), EC 2.3.1.86
   NADP + R-3-hydroxypalmitoyl-acyl-carrierprotein- <-> H+ + NADPH + 3-oxohexadecanoyl-acp  (cytosol)
   Genes: NC_010628_1_2510879_2509419 or NC_010628_1_2895651_2896391 or NC_010628_1_7824676_7826193
   KEGG R04543; MetaNetX MNXR94946

20. (3R)-3-Hydroxyhexanoyl-[acyl-carrier-protein]:NADP+ oxidoreductase (rxn05337_c0), EC 2.3.1.86
   NADP + D-3-Hydroxyhexanoyl-[acp] <-> H+ + NADPH + 3-Oxohexanoyl-[acp]  (cytosol)
   Genes: NC_010628_1_2510879_2509419 or NC_010628_1_2895651_2896391 or NC_010628_1_7824676_7826193
   KEGG R04953; MetaNetX MNXR94952

21. (3R)-3-Hydroxybutanoyl-[acyl-carrier protein]:NADP+ oxidoreductase (rxn05339_c0), EC 2.3.1.86
   NADP + (R)-3-Hydroxybutanoyl-[acyl-carrier protein] <-> H+ + NADPH + Acetoacetyl-ACP  (cytosol)
   Genes: NC_010628_1_2510879_2509419 or NC_010628_1_2895651_2896391 or NC_010628_1_7824676_7826193
   KEGG R04533; MetaNetX MNXR94951

22. (3R)-3-Hydroxydodecanoyl-[acyl-carrier-protein]:NADP+ oxidoreductase (rxn05340_c0), EC 2.3.1.86
   NADP + D-3-Hydroxydodecanoyl-[acp] <-> H+ + NADPH + 3-oxododecanoyl-acp  (cytosol)
   Genes: NC_010628_1_2510879_2509419 or NC_010628_1_2895651_2896391 or NC_010628_1_7824676_7826193
   KEGG R04964; MetaNetX MNXR94942

23. (3R)-3-Hydroxytetradecanoyl-[acyl-carrier-protein]:NADP+ oxidoreductase (rxn05342_c0), EC 2.3.1.86
   NADP + HMA <-> H+ + NADPH + 3-oxotetradecanoyl-acp  (cytosol)
   Genes: NC_010628_1_2510879_2509419 or NC_010628_1_2895651_2896391 or NC_010628_1_7824676_7826193
   KEGG R04566; MetaNetX MNXR94944

24. Tetradecanoyl-[acyl-carrier protein]:malonyl-[acyl-carrier-protein] C-acyltransferase (decarboxylating) (rxn05344_c0), EC 2.3.1.179, 2.3.1.41
   H+ + Myristoyl-ACP + Malonyl-acyl-carrierprotein- -> CO2 + 3-oxohexadecanoyl-acp + ACP  (cytosol)
   Genes: NC_010628_1_144426_145388 or NC_010628_1_2510879_2509419 or NC_010628_1_2513882_2512920 or NC_010628_1_2515293_2514070 or NC_010628_1_4586763_4587887 or NC_010628_1_5668070_5666844 or NC_010628_1_7824676_7826193
   KEGG R04968; MetaNetX MNXR109257

25. butyryl-[acyl-carrier protein]:malonyl-[acyl-carrier-protein] C-acyltransferase (decarboxylating) (rxn05346_c0), EC 2.3.1.179, 2.3.1.41
   H+ + Butyryl-ACP + Malonyl-acyl-carrierprotein- -> CO2 + 3-Oxohexanoyl-[acp] + ACP  (cytosol)
   Genes: NC_010628_1_144426_145388 or NC_010628_1_2510879_2509419 or NC_010628_1_2513882_2512920 or NC_010628_1_2515293_2514070 or NC_010628_1_4586763_4587887 or NC_010628_1_5668070_5666844 or NC_010628_1_7824676_7826193
   KEGG R04952; MetaNetX MNXR109245

26. Decanoyl-[acyl-carrier protein]:malonyl-[acyl-carrier-protein] C-acyltransferase (decarboxylating) (rxn05348_c0), EC 2.3.1.179, 2.3.1.41
   H+ + Decanoyl-ACP + Malonyl-acyl-carrierprotein- -> CO2 + 3-oxododecanoyl-acp + ACP  (cytosol)
   Genes: NC_010628_1_144426_145388 or NC_010628_1_2510879_2509419 or NC_010628_1_2513882_2512920 or NC_010628_1_2515293_2514070 or NC_010628_1_4586763_4587887 or NC_010628_1_5668070_5666844 or NC_010628_1_7824676_7826193
   KEGG R04963; MetaNetX MNXR109254

27. Dodecanoyl-[acyl-carrier protein]: malonyl-CoA C-acyltransferase(decarboxylating, oxoacyl- and enoyl-reducing and thioester-hydrolysing) (rxn05355_c0), EC 2.3.1.86, 2.3.1.85
   H+ + NADPH + (2E)-Dodecenoyl-[acp] -> NADP + Dodecanoyl-ACP  (cytosol)
   Genes: NC_010628_1_2510879_2509419 or NC_010628_1_6814532_6813771 or NC_010628_1_7824676_7826193
   KEGG R04725; MetaNetX MNXR109081

28. dodecanoyl-[acyl-carrier-protein]:malonyl-[acyl-carrier-protein] C-acyltransferase (decarboxylating) (rxn05345_c0), EC 2.3.1.179, 2.3.1.41
   H+ + Dodecanoyl-ACP + Malonyl-acyl-carrierprotein- -> CO2 + 3-oxotetradecanoyl-acp + ACP  (cytosol)
   Genes: NC_010628_1_144426_145388 or NC_010628_1_2510879_2509419 or NC_010628_1_2513882_2512920 or NC_010628_1_2515293_2514070 or NC_010628_1_4586763_4587887 or NC_010628_1_5668070_5666844 or NC_010628_1_7824676_7826193
   KEGG R04726; MetaNetX MNXR109082

29. Dodecanoyl-[acyl-carrier-protein] hydrolase (rxn06556_c0), EC 3.1.2.21
   H2O + Dodecanoyl-ACP -> H+ + ACP + ddca  (cytosol)
   Genes: NC_010628_1_1769438_1766838 or NC_010628_1_612403_610106
   KEGG R04014; MetaNetX MNXR108591

30. Acyl-[acyl-carrier protein]:NADP+ oxidoreductase (A-specific) (rxn05995_c0), EC 1.3.1.39, 1.3.1.10
   H+ + NADPH + trans-2,3-Dehydroacyl-[acyl-carrier protein] -> NADP + Acyl-[acyl-carrier protein]  (cytosol)
   Genes: NC_010628_1_6814532_6813771
   KEGG R01404; MetaNetX MNXR106971

31. (3R)-3-Hydroxypalmitoyl-[acyl-carrier protein] hydro-lyase (rxn06698_c0), EC 4.2.1.59, 4.2.1.58, 4.2.1.60, 4.2.1.61
   R-3-hydroxypalmitoyl-acyl-carrierprotein- <-> H2O + 2-Hexadecenoyl-[acyl-carrier protein]  (cytosol)

32. 3-oxoacyl-[acyl-carrier-protein] synthase (n-C12:1) (rxn07997_c0), EC 2.3.1.179, 2.3.1.41
   H+ + Malonyl-acyl-carrierprotein- + cis-dec-3-enoyl-[acyl-carrier protein] -> CO2 + ACP + 3-oxo-cis-dodec-5-enoyl-[acyl-carrier protein]  (cytosol)
   Genes: NC_010628_1_2515293_2514070 or NC_010628_1_4586763_4587887 or NC_010628_1_5668070_5666844

33. 3-oxoacyl-[acyl-carrier-protein] reductase (n-C12:1) (rxn07987_c0), EC 1.1.1.100
   H+ + NADPH + 3-oxo-cis-dodec-5-enoyl-[acyl-carrier protein] <-> NADP + (R)-3-hydroxy-cis-dodec-5-enoyl-[acyl-carrier protein]  (cytosol)
   Genes: NC_010628_1_2895651_2896391

34. 3-hydroxyacyl-[acyl-carrier-protein] dehydratase (n-C12:1) (rxn07976_c0), EC 4.2.1.59, 4.2.1.58, 4.2.1.60, 4.2.1.61
   (R)-3-hydroxy-cis-dodec-5-enoyl-[acyl-carrier protein] -> H2O + trans-3-cis-5-dodecenoyl-[acyl-carrier protein]  (cytosol)

35. 3-oxoacyl-[acyl-carrier-protein] synthase (n-C14:1) (rxn07998_c0), EC 2.3.1.179, 2.3.1.41
   H+ + Malonyl-acyl-carrierprotein- + cis-dodec-5-enoyl-[acyl-carrier protein] -> CO2 + ACP + 3-oxo-cis-myristol-7-eoyl-[acyl-carrier protein]  (cytosol)
   Genes: NC_010628_1_2515293_2514070 or NC_010628_1_4586763_4587887 or NC_010628_1_5668070_5666844

36. 3-oxoacyl-[acyl-carrier-protein] reductase (n-C14:1) (rxn07989_c0), EC 1.1.1.100
   H+ + NADPH + 3-oxo-cis-myristol-7-eoyl-[acyl-carrier protein] <-> NADP + (R)-3-hydroxy-cis-myristol-7-eoyl-[acyl-carrier protein]  (cytosol)
   Genes: NC_010628_1_2895651_2896391

37. 3-hydroxyacyl-[acyl-carrier-protein] dehydratase (n-C14:1) (rxn07977_c0), EC 4.2.1.59, 4.2.1.58, 4.2.1.60, 4.2.1.61
   (R)-3-hydroxy-cis-myristol-7-eoyl-[acyl-carrier protein] -> H2O + trans-3-cis-7-myristoleoyl-[acyl-carrier protein]  (cytosol)

38. 3-oxoacyl-[acyl-carrier-protein] synthase (n-C16:1) (rxn08000_c0), EC 2.3.1.179, 2.3.1.41
   H+ + Malonyl-acyl-carrierprotein- + Tetradecenoyl-ACP -> CO2 + ACP + 3-oxo-cis-palm-9-eoyl-[acyl-carrier protein]  (cytosol)
   Genes: NC_010628_1_2515293_2514070 or NC_010628_1_4586763_4587887 or NC_010628_1_5668070_5666844

39. 3-oxoacyl-[acyl-carrier-protein] reductase (n-C16:1) (rxn07991_c0), EC 1.1.1.100
   H+ + NADPH + 3-oxo-cis-palm-9-eoyl-[acyl-carrier protein] <-> NADP + (R)-3-hydroxy-cis-palm-9-eoyl-[acyl-carrier protein]  (cytosol)
   Genes: NC_010628_1_2895651_2896391

40. 3-hydroxyacyl-[acyl-carrier-protein] dehydratase (n-C16:1) (rxn07978_c0), EC 4.2.1.59, 4.2.1.58, 4.2.1.60, 4.2.1.61
   (R)-3-hydroxy-cis-palm-9-eoyl-[acyl-carrier protein] -> H2O + trans-3-cis-9-palmitoleoyl-[acyl-carrier protein]  (cytosol)

41. 3-oxoacyl-[acyl-carrier-protein] synthase (n-C18:1) (rxn08002_c0), EC 2.3.1.179, 2.3.1.41
   H+ + Malonyl-acyl-carrierprotein- + Hexadecenoyl-ACP -> CO2 + ACP + 3-oxo-cis-vacc-11-enoyl-[acyl-carrier protein]  (cytosol)
   Genes: NC_010628_1_2515293_2514070 or NC_010628_1_4586763_4587887 or NC_010628_1_5668070_5666844

42. 3-oxoacyl-[acyl-carrier-protein] reductase (n-C18:1) (rxn07993_c0), EC 1.1.1.100
   H+ + NADPH + 3-oxo-cis-vacc-11-enoyl-[acyl-carrier protein] <-> NADP + (R)-3-hydroxy-cis-vacc-11-enoyl-[acyl-carrier protein]  (cytosol)
   Genes: NC_010628_1_2895651_2896391

43. 3-hydroxyacyl-[acyl-carrier-protein] dehydratase (n-C18:1) (rxn07980_c0), EC 4.2.1.59, 4.2.1.58, 4.2.1.60, 4.2.1.61
   (R)-3-hydroxy-cis-vacc-11-enoyl-[acyl-carrier protein] -> H2O + trans-3-cis-11-vacceoyl-[acyl-carrier protein]  (cytosol)

44. fatty-acyl-ACP hydrolase (rxn08433_c0), EC 3.1.2.14
   H2O + Decanoyl-ACP -> H+ + ACP + Decanoate  (cytosol)
   KEGG R08158; MetaNetX MNXR111735

45. fatty-acyl-ACP hydrolase (rxn08434_c0), EC 3.1.2.14
   H2O + Myristoyl-ACP -> H+ + ACP + Myristic acid  (cytosol)
   KEGG R08159; MetaNetX MNXR111736

46. fatty-acyl-ACP hydrolase (rxn09456_c0), EC 3.1.2.14
   H2O + Octadecanoyl-ACP -> H+ + ACP + ocdca  (cytosol)

47. b-ketoacyl synthetase (Iso-C14:0) (rxn13667_c0), EC 2.3.1.179, 2.3.1.41
   12 H+ + 8 NADPH + 4 Malonyl-acyl-carrierprotein- + Iso-C6:0 ACP -> 4 H2O + 4 CO2 + 8 NADP + 4 ACP + Iso-C14:0 ACP  (cytosol)
   Genes: NC_010628_1_2515293_2514070 or NC_010628_1_4586763_4587887 or NC_010628_1_5668070_5666844

48. b-ketoacyl synthetase (Iso-C15:0) (rxn13668_c0), EC 2.3.1.179, 2.3.1.41
   12 H+ + 8 NADPH + 4 Malonyl-acyl-carrierprotein- + Iso-C7:0 ACP -> 4 H2O + 4 CO2 + 8 NADP + 4 ACP + iso-C15:0 ACP  (cytosol)
   Genes: NC_010628_1_2515293_2514070 or NC_010628_1_4586763_4587887 or NC_010628_1_5668070_5666844

49. b-ketoacyl synthetase (C15:0) (rxn13669_c0), EC 2.3.1.179, 2.3.1.41
   15 H+ + 10 NADPH + 5 Malonyl-acyl-carrierprotein- + Fatty Acid (n-C5:0 ACP) -> 5 H2O + 5 CO2 + 10 NADP + 5 ACP + pentadecanoyl-ACP (n-C15:0ACP)  (cytosol)
   Genes: NC_010628_1_2515293_2514070 or NC_010628_1_4586763_4587887 or NC_010628_1_5668070_5666844

50. b-ketoacyl synthetase (Iso-C16:0) (rxn13671_c0), EC 2.3.1.179, 2.3.1.41
   15 H+ + 10 NADPH + 5 Malonyl-acyl-carrierprotein- + Iso-C6:0 ACP -> 5 H2O + 5 CO2 + 10 NADP + 5 ACP + Iso-C16:0 ACP  (cytosol)
   Genes: NC_010628_1_2515293_2514070 or NC_010628_1_4586763_4587887 or NC_010628_1_5668070_5666844

51. b-ketoacyl synthetase (C17:0) (rxn13673_c0), EC 2.3.1.179, 2.3.1.41
   18 H+ + 12 NADPH + 6 Malonyl-acyl-carrierprotein- + Fatty Acid (n-C5:0 ACP) -> 6 H2O + 6 CO2 + 12 NADP + 6 ACP + heptadecanoyl-ACP (n-C17:0ACP)  (cytosol)
   Genes: NC_010628_1_2515293_2514070 or NC_010628_1_4586763_4587887 or NC_010628_1_5668070_5666844

52. MALONYL-ACPDECARBOX-RXN (rxn27984_c0), EC 2.3.1.179, 2.3.1.41
   H+ + Malonyl-acyl-carrierprotein- -> CO2 + Acetyl-ACP  (cytosol)
   Genes: NC_010628_1_2515293_2514070 or NC_010628_1_4586763_4587887 or NC_010628_1_5668070_5666844

53. Acyl-[acyl-carrier-protein]:malonyl-[acyl-carrier-protein] C-acyltransferase (decarboxylating) (rxn05347_c0), EC 2.3.1.179, 2.3.1.41
   H+ + Malonyl-acyl-carrierprotein- + Acetyl-ACP -> CO2 + Acetoacetyl-ACP + ACP  (cytosol)
   Genes: NC_010628_1_144426_145388 or NC_010628_1_2510879_2509419 or NC_010628_1_2513882_2512920 or NC_010628_1_2515293_2514070 or NC_010628_1_4586763_4587887 or NC_010628_1_5668070_5666844 or NC_010628_1_7824676_7826193
   KEGG R04355; MetaNetX MNXR100912

54. RXN-9548 (rxn34724_c0), EC 3.1.2.14
   H2O + Stearoyl-[acyl-carrier protein] -> H+ + ACP + ocdca  (cytosol)

Genes: NC_010628_1_2510879_2509419, NC_010628_1_7824676_7826193, NC_010628_1_2895651_2896391, NC_010628_1_144426_145388, NC_010628_1_2513882_2512920, NC_010628_1_2515293_2514070, NC_010628_1_4586763_4587887, NC_010628_1_5668070_5666844, NC_010628_1_6814532_6813771, NC_010628_1_1769438_1766838, NC_010628_1_612403_610106